One subsystem of Path2Models BMID000000141592, a genome-scale metabolic model of Ramlibacter tataouinensis (strain ATCC BAA-407 / DSM 14655 / LMG 21543 / TTB310): 25 reactions and 35 genes.
The model assigns no subsystems; reactions are grouped by the KEGG pathway of their KEGG reaction, so a group may be only a fragment of its pathway. Arrows are two-way because the pipeline did not curate directions.

1. butanoyl-CoA:acetyl-CoA C-butanoyltransferase, EC 2.3.1.155, 2.3.1.16, 2.3.1.9
   CoA + 3-oxohexanoyl-CoA <-> acetyl-CoA(4-) + butanoyl-CoA  (intracellular)
   Genes: Rta_05680 or Rta_18100 or Rta_20040 or Rta_09150

2. Hexanoyl-CoA:acetyl-CoA C-acyltransferase, EC 2.3.1.155, 2.3.1.16, 2.3.1.9
   CoA + 3-oxooctanoyl-CoA <-> acetyl-CoA(4-) + hexanoyl-CoA  (intracellular)
   Genes: Rta_09150

3. Octanoyl-CoA:acetyl-CoA C-acyltransferase, EC 2.3.1.155, 2.3.1.16, 2.3.1.9
   CoA + 3-oxodecanoyl-CoA <-> acetyl-CoA(4-) + octanoyl-CoA(4-)  (intracellular)
   Genes: Rta_09150

4. Decanoyl-CoA:acetyl-CoA C-acyltransferase, EC 2.3.1.155, 2.3.1.16, 2.3.1.9
   CoA + 3-oxolauroyl-CoA <-> acetyl-CoA(4-) + decanoyl-CoA  (intracellular)
   Genes: Rta_09150

5. Lauroyl-CoA:acetyl-CoA C-acyltransferase, EC 2.3.1.155, 2.3.1.16, 2.3.1.9
   CoA + 3-oxotetradecanoyl-CoA <-> acetyl-CoA(4-) + lauroyl-CoA(4-)  (intracellular)
   Genes: Rta_09150

6. myristoyl-CoA:acetylCoA C-myristoyltransferase, EC 2.3.1.155, 2.3.1.16, 2.3.1.9
   CoA + 3-oxopalmitoyl-CoA(4-) <-> acetyl-CoA(4-) + myristoyl-CoA(4-)  (intracellular)
   Genes: Rta_09150

7. trans-Tetradec-2-enoyl-CoA reductase, EC 1.3.1.38, 1.3.1.8
   H(+) + NADPH + trans-tetradec-2-enoyl-CoA <-> myristoyl-CoA(4-) + NADP(+)  (intracellular)
   Genes: Rta_06620 or Rta_14140 or Rta_14210 or Rta_16630 or Rta_18160 or Rta_22080

8. hexadecanoyl-CoA:NADP+ trans-2-oxidoreductase, EC 1.3.1.38, 1.3.1.8
   H(+) + (E)-hexadec-2-enoyl-CoA + NADPH <-> NADP(+) + palmitoyl-CoA  (intracellular)
   Genes: Rta_06620 or Rta_14140 or Rta_14210 or Rta_16630 or Rta_18160 or Rta_22080

9. trans-Dodec-2-enoyl-CoA reductase, EC 1.3.1.38, 1.3.1.8
   H(+) + NADPH + trans-dodec-2-enoyl-CoA(4-) <-> lauroyl-CoA(4-) + NADP(+)  (intracellular)
   Genes: Rta_06620 or Rta_14140 or Rta_14210 or Rta_16630 or Rta_18160 or Rta_22080

10. trans-Dec-2-enoyl-CoA reductase, EC 1.3.1.38, 1.3.1.8
   H(+) + trans-dec-2-enoyl-CoA + NADPH <-> decanoyl-CoA + NADP(+)  (intracellular)
   Genes: Rta_06620 or Rta_14140 or Rta_14210 or Rta_16630 or Rta_18160 or Rta_22080

11. trans-Oct-2-enoyl-CoA reductase, EC 1.3.1.38, 1.3.1.8
   H(+) + NADPH + trans-oct-2-enoyl-CoA <-> octanoyl-CoA(4-) + NADP(+)  (intracellular)
   Genes: Rta_06620 or Rta_14140 or Rta_14210 or Rta_16630 or Rta_18160 or Rta_22080

12. trans-Hex-2-enoyl-CoA reductase, EC 1.3.1.38, 1.3.1.8
   H(+) + NADPH + trans-hex-2-enoyl-CoA <-> NADP(+) + hexanoyl-CoA  (intracellular)
   Genes: Rta_06620 or Rta_14140 or Rta_14210 or Rta_16630 or Rta_18160 or Rta_20030 or Rta_22080

13. Palmitoyl-CoA hydrolase, EC 3.1.2.2, 3.1.2.22
   H2O + palmitoyl-CoA <-> H(+) + palmitate + CoA  (intracellular)
   Genes: Rta_09300 or Rta_19160 or Rta_02130 or Rta_34930 or MetaCyc_GHCU_963_MONOMER

14. (S)-hydroxyhexanoyl-CoA:NAD+ oxidoreductase, EC 1.1.1.211, 1.1.1.35
   H(+) + NADH(2-) + 3-oxohexanoyl-CoA <-> (S)-3-hydroxyhexanoyl-CoA + NAD(+)  (intracellular)
   Genes: Rta_09140 or Rta_20050

15. (S)-Hydroxyhexanoyl-CoA hydro-lyase, EC 4.2.1.-, 4.2.1.17, 4.2.1.74
   H2O + trans-hex-2-enoyl-CoA <-> (S)-3-hydroxyhexanoyl-CoA  (intracellular)
   Genes: Rta_34370 or Rta_36460

16. (S)-hydroxyoctanoyl-CoA:NAD+ oxidoreductase, EC 1.1.1.211, 1.1.1.35
   H(+) + NADH(2-) + 3-oxooctanoyl-CoA <-> (S)-3-hydroxyoctanoyl-CoA + NAD(+)  (intracellular)
   Genes: Rta_09140 or Rta_20050

17. (S)-Hydroxyoctanoyl-CoA hydro-lyase, EC 4.2.1.17, 4.2.1.74
   H2O + trans-oct-2-enoyl-CoA <-> (S)-3-hydroxyoctanoyl-CoA  (intracellular)
   Genes: Rta_34370 or Rta_36460

18. (S)-hydroxydecanoyl-CoA:NAD+ oxidoreductase, EC 1.1.1.211, 1.1.1.35
   H(+) + NADH(2-) + 3-oxodecanoyl-CoA <-> (S)-3-hydroxydecanoyl-CoA + NAD(+)  (intracellular)
   Genes: Rta_09140 or Rta_20050

19. (S)-Hydroxydecanoyl-CoA hydro-lyase, EC 4.2.1.17, 4.2.1.74
   H2O + trans-dec-2-enoyl-CoA <-> (S)-3-hydroxydecanoyl-CoA  (intracellular)
   Genes: Rta_34370 or Rta_36460 or MetaCyc_GHCU_596_MONOMER or MetaCyc_GHCU_688_MONOMER or MetaCyc_GHCU_944_MONOMER or MetaCyc_GHCU_947_MONOMER or MetaCyc_GHCU_952_MONOMER or MetaCyc_GHCU_1451_MONOMER or MetaCyc_GHCU_1680_MONOMER or MetaCyc_GHCU_1867_MONOMER or MetaCyc_GHCU_2020_MONOMER or MetaCyc_GHCU_2266_MONOMER or MetaCyc_GHCU_2295_MONOMER or MetaCyc_GHCU_2568_MONOMER or MetaCyc_GHCU_3528_MONOMER or MetaCyc_GHCU_3529_MONOMER or MetaCyc_GHCU_3746_MONOMER

20. (S)-3-hydroxydodecanoyl-CoA:NAD+ oxidoreductase, EC 1.1.1.211, 1.1.1.35
   H(+) + NADH(2-) + 3-oxolauroyl-CoA <-> (S)-3-hydroxylauroyl-CoA + NAD(+)  (intracellular)
   Genes: Rta_09140 or Rta_20050

21. (S)-3-Hydroxydodecanoyl-CoA hydro-lyase, EC 4.2.1.17, 4.2.1.74
   H2O + trans-dodec-2-enoyl-CoA(4-) <-> (S)-3-hydroxylauroyl-CoA  (intracellular)
   Genes: Rta_34370 or Rta_36460

22. (S)-3-Hydroxytetradecanoyl-CoA:NAD+ oxidoreductase, EC 1.1.1.211, 1.1.1.35
   H(+) + NADH(2-) + 3-oxotetradecanoyl-CoA <-> (S)-3-hydroxytetradecanoyl-CoA + NAD(+)  (intracellular)
   Genes: Rta_09140 or Rta_20050

23. (S)-3-Hydroxytetradecanoyl-CoA hydro-lyase, EC 4.2.1.17, 4.2.1.74
   H2O + trans-tetradec-2-enoyl-CoA <-> (S)-3-hydroxytetradecanoyl-CoA  (intracellular)
   Genes: Rta_34370 or Rta_36460

24. (S)-3-Hydroxyhexadecanoyl-CoA:NAD+ oxidoreductase, EC 1.1.1.211, 1.1.1.35
   H(+) + NADH(2-) + 3-oxopalmitoyl-CoA(4-) <-> NAD(+) + (S)-3-hydroxypalmitoyl-CoA  (intracellular)
   Genes: Rta_09140 or Rta_20050

25. (S)-3-Hydroxyhexadecanoyl-CoA hydro-lyase, EC 4.2.1.17, 4.2.1.74
   H2O + (E)-hexadec-2-enoyl-CoA <-> (S)-3-hydroxypalmitoyl-CoA  (intracellular)
   Genes: Rta_34370 or Rta_36460

Genes: Rta_05680, Rta_18100, Rta_20040, Rta_09150, Rta_09140, Rta_20050, Rta_34370, Rta_36460, MetaCyc_GHCU_596_MONOMER, MetaCyc_GHCU_688_MONOMER, MetaCyc_GHCU_944_MONOMER, MetaCyc_GHCU_947_MONOMER, MetaCyc_GHCU_952_MONOMER, MetaCyc_GHCU_1451_MONOMER, MetaCyc_GHCU_1680_MONOMER, MetaCyc_GHCU_1867_MONOMER, MetaCyc_GHCU_2020_MONOMER, MetaCyc_GHCU_2266_MONOMER, MetaCyc_GHCU_2295_MONOMER, MetaCyc_GHCU_2568_MONOMER, MetaCyc_GHCU_3528_MONOMER, MetaCyc_GHCU_3529_MONOMER, MetaCyc_GHCU_3746_MONOMER, Rta_09300, Rta_19160, Rta_02130, Rta_34930, MetaCyc_GHCU_963_MONOMER, Rta_06620, Rta_14140, Rta_14210, Rta_16630, Rta_18160, Rta_22080, Rta_20030

Subsystem: Fatty acid elongation